model_spneumoniaeR6 (BioSystemsUM/biomeneco): Peptidoglycan biosynthesis
Organism: an organism or community that the file does not name
12 reactions and 14 genes.

- Phosphoenolpyruvate + UDP-N-acetyl-alpha-D-glucosamine -> Orthophosphate + UDP-N-acetyl-3-(1-carboxyvinyl)-D-glucosamine in the inlasmic. Phosphoenolpyruvate+UDP-N-acetyl-alpha-D-glucosamine=>UDP-N-acetyl-3-(1-carboxyvinyl)-D-glucosamine+Orthophosphate (EC 2.5.1.7), encoded by murA or murZ.
- H+ + UDP-N-acetyl-3-(1-carboxyvinyl)-D-glucosamine + NADPH -> UDP-N-acetylmuramate + NADP+ in the inlasmic. UDP-N-acetyl-3-(1-carboxyvinyl)-D-glucosamine+NADPH+H+=>UDP-N-acetylmuramate+NADP+ (EC 1.1.1.158), encoded by murB.
- UDP-N-acetylmuramate + NAD+ -> NADH + H+ + UDP-N-acetyl-3-(1-carboxyvinyl)-D-glucosamine in the inlasmic. UDP-N-acetylmuramate+NAD+=>UDP-N-acetyl-3-(1-carboxyvinyl)-D-glucosamine+NADH+H+ (EC 1.1.1.158), encoded by murB.
- UDP-N-acetylmuramate + ATP + L-Alanine -> Orthophosphate + UDP-N-acetylmuramoyl-L-alanine + ADP in the inlasmic. ATP+UDP-N-acetylmuramate+L-Alanine=>ADP+Orthophosphate+UDP-N-acetylmuramoyl-L-alanine (EC 6.3.2.8), encoded by murC.
- ATP + D-Glutamate + UDP-N-acetylmuramoyl-L-alanine -> UDP-N-acetylmuramoyl-L-alanyl-D-glutamate + Orthophosphate + ADP in the inlasmic. ATP+UDP-N-acetylmuramoyl-L-alanine+D-Glutamate=>ADP+Orthophosphate+UDP-N-acetylmuramoyl-L-alanyl-D-glutamate (EC 6.3.2.9), encoded by murD.
- UDP-N-acetylmuramoyl-L-alanyl-D-glutamate + ATP + L-Lysine -> Orthophosphate + ADP + UDP-N-acetylmuramoyl-L-alanyl-gamma-D-glutamyl-L-lysine in the inlasmic. ATP+UDP-N-acetylmuramoyl-L-alanyl-D-glutamate+L-Lysine=>ADP+Orthophosphate+UDP-N-acetylmuramoyl-L-alanyl-gamma-D-glutamyl-L-lysine (EC 6.3.2.7), encoded by murE.
- ATP + D-Alanyl-D-alanine + UDP-N-acetylmuramoyl-L-alanyl-gamma-D-glutamyl-L-lysine -> Orthophosphate + ADP + UDPMurAc(oyl-L-Ala-D-gamma-Glu-L-Lys-D-Ala-D-Ala) in the inlasmic. ATP+UDP-N-acetylmuramoyl-L-alanyl-gamma-D-glutamyl-L-lysine+D-Alanyl-D-alanine=>ADP+Orthophosphate+UDPMurAc(oyl-L-Ala-D-gamma-Glu-L-Lys-D-Ala-D-Ala) (EC 6.3.2.10), encoded by murF.
- di-trans,poly-cis-Undecaprenyl phosphate + UDPMurAc(oyl-L-Ala-D-gamma-Glu-L-Lys-D-Ala-D-Ala) <-> MurAc(oyl-L-Ala-D-gamma-Glu-L-Lys-D-Ala-D-Ala)-diphospho-undecaprenol + UMP in the inlasmic. UDPMurAc(oyl-L-Ala-D-gamma-Glu-L-Lys-D-Ala-D-Ala)+di-trans,poly-cis-Undecaprenylphosphate<=>UMP+MurAc(oyl-L-Ala-D-gamma-Glu-L-Lys-D-Ala-D-Ala)-diphospho-undecaprenol (EC 2.7.8.13), encoded by mraY.
- MurAc(oyl-L-Ala-D-gamma-Glu-L-Lys-D-Ala-D-Ala)-diphospho-undecaprenol + UDP-N-acetyl-alpha-D-glucosamine <-> Undecaprenyl-diphospho-N-acetylmuramoyl-(N-acetylglucosamine)-L-alanyl-gamma-D-glutamyl-L-lysyl-D-alanyl-D-alanine + UDP in the inlasmic. MurAc(oyl-L-Ala-D-gamma-Glu-L-Lys-D-Ala-D-Ala)-diphospho-undecaprenol+UDP-N-acetyl-alpha-D-glucosamine<=>Undecaprenyl-diphospho-N-acetylmuramoyl-(N-acetylglucosamine)-L-alanyl-gamma-D-glutamyl-L-lysyl-D-alanyl-D-alanine+UDP (EC 2.4.1.227), encoded by murG.
- 2 Undecaprenyl-diphospho-N-acetylmuramoyl-(N-acetylglucosamine)-L-alanyl-gamma-D-glutamyl-L-lysyl-D-alanyl-D-alanine -> [GlcNAc-(1->4)-Mur2Ac(oyl-L-Ala-g-D-Glu-L-Lys-D-Ala-D-Ala)]n-diphosphoundecaprenol + di-trans,poly-cis-Undecaprenyl diphosphate in the inlasmic. 2Undecaprenyl-diphospho-N-acetylmuramoyl-(N-acetylglucosamine)-L-alanyl-gamma-D-glutamyl-L-lysyl-D-alanyl-D-alanine=>di-trans,poly-cis-Undecaprenyldiphosphate+[GlcNAc-(1->4)-Mur2Ac(oyl-L-Ala-g-D-Glu-L-Lys-D-Ala-D-Ala)]n-diphosphoundecaprenol (EC 2.4.1.129), encoded by pbp1b or pbpA or pbp2a.
- H2O + di-trans,poly-cis-Undecaprenyl diphosphate -> Orthophosphate + di-trans,poly-cis-Undecaprenyl phosphate in the inlasmic. di-trans,poly-cis-Undecaprenyldiphosphate+H2O=>di-trans,poly-cis-Undecaprenylphosphate+Orthophosphate (EC 3.6.1.27), encoded by uppP.
- 2 D-Alanine + ATP -> Orthophosphate + ADP + D-Alanyl-D-alanine in the inlasmic. ATP+2D-Alanine=>ADP+Orthophosphate+D-Alanyl-D-alanine (EC 6.3.2.4), encoded by ddl.

Genes: murG, mraY, murB, uppP, murA, murZ, ddl, murE, murD, murC, murF, pbp1b, pbpA, pbp2a